Glycolysis/Gluconeogenesis in Homo sapiens
Subsystem of Homo sapiens (SystemsBioinformatics/ecmtool), a genome-scale metabolic model of Homo sapiens. It holds 15 reactions and 23 genes.

reaction | equation | compartment | EC | gene rule | PMID
ALDD2x: Aldehyde dehydrogenase (acetaldehyde, NAD) | Acetaldehyde + H2O + NAD+ => Acetate + 2 H+ + NADH | cytosol | 1.2.1.3, 1.2.1.5 | ALDH9A1 [Aldh9a1_AT1] or ALDH1A2 [Aldh1a2_AT2] or ALDH3A1 [Aldh3a1_AT1] or ALDH1A1 [Aldh1a1_AT1] | -
ENO: Enolase | D-Glycerate 2-phosphate <=> H2O + Phosphoenolpyruvate | cytosol | 4.2.1.11 | ENO1 [Eno1_AT1] | -
PYK: Pyruvate kinase | ADP C10H12N5O10P2 + H+ + Phosphoenolpyruvate => ATP C10H12N5O13P3 + Pyruvate | cytosol | 2.7.1.40 | PKM [Pkm2_AT3] or PKLR [Pklr_AT2] or PKM [Pkm2_AT1] or PKLR [Pklr_AT1] or PKM [Pkm2_AT2] | -
LDH_L: L-lactate dehydrogenase | L-Lactate + NAD+ <=> H+ + NADH + Pyruvate | cytosol | 1.1.1.27 | LDHB [Ldhb_AT1] or LDHA [Ldha_AT1] | -
HEX1: Hexokinase (D-glucose:ATP) | ATP C10H12N5O13P3 + D-Glucose => ADP C10H12N5O10P2 + D-Glucose 6-phosphate + H+ | cytosol | 2.7.1.1, 2.7.1.2 | HK1 [Hk1_AT4] or HK3 [Hk3_AT1] or HK1 [Hk1_AT1] or HK2 [Hk2_AT1] or HK1 [Hk1_AT3] or HK1 [Hk1_AT2] or Flj22761_AT1 or HK1 [Hk1_AT5] | -
PGI: Glucose-6-phosphate isomerase | D-Glucose 6-phosphate <=> D-Fructose 6-phosphate | cytosol | 5.3.1.9 | GPI [Gpi_AT1] | -
PFK: Phosphofructokinase | ATP C10H12N5O13P3 + D-Fructose 6-phosphate => ADP C10H12N5O10P2 + D-Fructose 1,6-bisphosphate + H+ | cytosol | 2.7.1.11 | PFKM [Pfkm_AT1] or PFKL [Pfkl_AT2] or PFKL [Pfkl_AT1] | -
FBA: Fructose-bisphosphate aldolase | D-Fructose 1,6-bisphosphate <=> Dihydroxyacetone phosphate + Glyceraldehyde 3-phosphate | cytosol | 4.1.2.13 | ALDOA [Aldoa_AT1] or ALDOC [Aldoc_AT1] or ALDOA [Aldoa_AT2] or ALDOA [Aldoa_AT3] | -
TPI: Triose-phosphate isomerase | Dihydroxyacetone phosphate <=> Glyceraldehyde 3-phosphate | cytosol | 5.3.1.1 | TPI1 [Tpi1_AT1] | -
GAPD: Glyceraldehyde-3-phosphate dehydrogenase | Glyceraldehyde 3-phosphate + NAD+ + Phosphate <=> 3-Phospho-D-glyceroyl phosphate + H+ + NADH | cytosol | 1.2.1.12, 1.2.1.59 | GAPDH [Gapdh_AT1] | -
DPGM: Diphosphoglyceromutase | 3-Phospho-D-glyceroyl phosphate <=> 2 3 Disphospho D glycerate C3H3O10P2 + H+ | cytosol | 5.4.2.4 | BPGM [Bpgm_AT2] or BPGM [Bpgm_AT1] | -
DPGase: Diphosphoglycerate phosphatase | 2 3 Disphospho D glycerate C3H3O10P2 + H2O => 3-Phospho-D-glycerate + Phosphate | cytosol | - | BPGM [Bpgm_AT2] or BPGM [Bpgm_AT1] | -
PGK: Phosphoglycerate kinase | 3-Phospho-D-glycerate + ATP C10H12N5O13P3 <=> 3-Phospho-D-glyceroyl phosphate + ADP C10H12N5O10P2 | cytosol | 2.7.2.3 | PGK1 [Pgk1_AT1] | -
PGM: Phosphoglycerate mutase | D-Glycerate 2-phosphate <=> 3-Phospho-D-glycerate | cytosol | 5.4.2.1, 5.4.2.11, 5.4.2.12 | BPGM [Bpgm_AT1] or BPGM [Bpgm_AT2] | -
PGMT: Phosphoglucomutase | D-Glucose 1-phosphate <=> D-Glucose 6-phosphate | cytosol | 5.4.2.2, 5.4.2.5, 5.4.2.8 | PGM2 | -